AGORA 1.03 Oxalobacter formigenes OXCC13: Ubiquinone and other terpenoid-quinone biosynthesis
Organism: Oxalobacter formigenes OXCC13
5 reactions and 6 genes.

reaction | equation | compartment | EC | gene rule | PMID
S-adenosylmethione:2-demthylmenaquinone methyltransferase (menaquinone 8) | 2-Demethylmenaquinone 8 + S-Adenosyl-L-methionine <-> S-Adenosyl-L-homocysteine + H+ + Menaquinone 8 | cytosol | - | 556269.4.peg.1103 or 556269.4.peg.1812 | -
2-heptaprenyl-1,4-naphthoquinone methyltransferase (EC 2.1.1.163) | S-Adenosyl-L-methionine + Demethylphylloquinone <-> S-Adenosyl-L-homocysteine + H+ + phylloquinone | cytosol | - | 556269.4.peg.1103 or 556269.4.peg.1103 or 556269.4.peg.1812 | -
Hydroxybenzoate octaprenyltransferase | 4-hydroxybenzoate + all-trans-Octaprenyl diphosphate -> 3-Octaprenyl-4-hydroxybenzoate + Diphosphate | cytosol | 2.5.1.39 | 556269.4.peg.1008 | -
Octaprenyl-hydroxybenzoate decarboxylase | 3-Octaprenyl-4-hydroxybenzoate + H+ -> 2-Octaprenylphenol + CO2 | cytosol | 4.1.1.98 | 556269.4.peg.1022 or 556269.4.peg.713 | -
R04987 | 2-Octaprenylphenol + H+ + NADPH + O2 -> 2-Octaprenyl-6-hydroxyphenol + H2O + NADP+ | cytosol | - | 556269.4.peg.1105 | -

Genes: 556269.4.peg.1103, 556269.4.peg.1812, 556269.4.peg.1008, 556269.4.peg.1105, 556269.4.peg.1022, 556269.4.peg.713